Alternate Carbon Metabolism in Bacillus thuringiensis
Subsystem of KBase model GCF_001420855.1, a genome-scale metabolic model of Bacillus thuringiensis. It holds 7 reactions and 11 genes.
The model file names no subsystems; reactions are grouped by the subsystem or pathway that their identifiers have in BiGG, VMH, KEGG or MetaCyc, so a group may be only a fragment of its pathway.

- H2O + LACT <-> D-Glucose + Galactose in the cytosol. Lactose galactohydrolase (EC 3.2.1.108, 3.2.1.23), encoded by AQ980_RS28305 and AQ980_RS28315 and AQ980_RS28850 and AQ980_RS13890 and AQ980_RS29705 and AQ980_RS18685 and AQ980_RS18675 and AQ980_RS29695.
- H2O + Maltopentaose <-> D-Glucose + Maltotetraose in the cytosol. Maltodextrin glucosidase (maltopentaose), encoded by AQ980_RS09650.
- H2O + Maltohexaose <-> D-Glucose + Maltopentaose in the cytosol. Maltodextrin glucosidase (maltohexaose), encoded by AQ980_RS09650.
- H2O + Maltotetraose <-> D-Glucose + Amylotriose in the cytosol. Maltodextrin glucosidase (maltotetraose), encoded by AQ980_RS09650.
- H2O + Maltoheptaose <-> D-Glucose + Maltohexaose in the cytosol. Maltodextrin glucosidase (maltoheptaose), encoded by AQ980_RS09650.
- Acetyl-CoA + Maltose -> CoA + Acetyl-maltose in the cytosol. Acetyl-CoA:maltose O-acetyltransferase (EC 2.3.1.79), encoded by AQ980_RS06455.
- H2O + Arbutin-6P <-> D-glucose-6-phosphate + Quinol in the cytosol. Arbutin 6-phosphate glucohydrolase (EC 3.2.1.86), encoded by AQ980_RS03230.

Genes: AQ980_RS09650, AQ980_RS28305, AQ980_RS28315, AQ980_RS28850, AQ980_RS13890, AQ980_RS29705, AQ980_RS18685, AQ980_RS18675, AQ980_RS29695, AQ980_RS06455, AQ980_RS03230